Path2Models BMID000000142360: Butirosin and neomycin biosynthesis
Organism: Bacillus cereus FRI-35
1 reaction and 2 genes.
The model assigns no subsystems; reactions are grouped by the KEGG pathway of their KEGG reaction, so a group may be only a fragment of its pathway. Arrows are two-way because the pipeline did not curate directions.

reaction | equation | compartment | EC | gene rule | PMID
ATP:D-glucose 6-phosphotransferase | H(+) + beta-D-glucose 6-phosphate(2-) + ADP <=> ATP + D-glucopyranose | intracellular | 2.7.1.1, 2.7.1.2 | BCK_13855 or BCK_25465 | -

Genes: BCK_13855, BCK_25465